One subsystem of KBase model GCF_000175095.2, a genome-scale metabolic model of Nitrosomonas sp. AL212: 3 reactions and 2 genes.
The model file names no subsystems; reactions are grouped by the subsystem or pathway that their identifiers have in BiGG, VMH, KEGG or MetaCyc, so a group may be only a fragment of its pathway.

reaction | equation | compartment | EC | gene rule | PMID
alanine racemase | L-Alanine ⇌ D-Alanine | cytosol | 5.1.1.1 | NAL212_RS02975 | -
D-Alanine:2-oxoglutarate aminotransferase | 2-Oxoglutarate + D-Alanine ⇌ Pyruvate + D-Glutamate | cytosol | 2.6.1.21 | NAL212_RS10700 | -
D-AlanineD-Alanine ligase (ADP-forming) | ATP + 2 D-Alanine → ADP + Phosphate + H+ + Ala-Ala | cytosol | 6.3.2.4 | - | -

Genes: NAL212_RS10700, NAL212_RS02975

Subsystem: D-Alanine metabolism